C_symbiosum (DriesClose/Validation-PaRMMoSaHN): photorespiration II
Organism: an organism or community that the file does not name
7 reactions and 9 genes.

- NAD + Glycolate -> H+ + Glyoxalate + NADH in the cytosol. Glycolate:NAD+ oxidoreductase (EC 1.1.1.26), encoded by NOEMGP_09040 or NOEMGP_10735 or NOEMGP_12785 or NOEMGP_14305 or NOEMGP_16930 or NOEMGP_17400. KEGG R00717; MetaNetX MNXR100331.
- Glyoxalate + L-Serine <-> Glycine + Hydroxypyruvate in the cytosol. L-Serine:glyoxylate aminotransferase (EC 2.6.1.45), encoded by NOEMGP_16540. KEGG R00588; MetaNetX MNXR104361.
- H2O + Glycine + 5-10-Methylenetetrahydrofolate <-> L-Serine + Tetrahydrofolate in the cytosol. 5,10-Methylenetetrahydrofolate:glycine hydroxymethyltransferase (EC 2.1.2.1), no gene assigned. KEGG R00945; MetaNetX MNXR100142.
- L-Serine + H4MPT -> H2O + Glycine + 5,10-Methylenetetrahydromethanopterin in the cytosol. 5,10-methylenetetrahydromethanopterin:glycine hydroxymethyltransferase (EC 2.1.2.1), no gene assigned. Closed in the default model.
- NAD + Glycerate <-> H+ + NADH + Hydroxypyruvate in the cytosol. D-Glycerate:NAD+ 2-oxidoreductase (EC 1.1.1.26), encoded by NOEMGP_09040 or NOEMGP_10735 or NOEMGP_12785 or NOEMGP_14305 or NOEMGP_16930 or NOEMGP_17400. KEGG R01388; MetaNetX MNXR100325.
- ATP + Glycerate -> H+ + ADP + 2-Phospho-D-glycerate in the cytosol. ATP:(R)-glycerate 2-phosphotransferase (EC 2.7.1.31), encoded by NOEMGP_14315. KEGG R08572; MetaNetX MNXR100329.
- 2-Phospho-D-glycerate <-> 3-Phosphoglycerate in the cytosol. 2-Phospho-D-glycerate 2,3-phosphomutase (EC 5.4.2.12), encoded by NOEMGP_21575. KEGG R01518; MetaNetX MNXR102547.

Genes: NOEMGP_16540, NOEMGP_09040, NOEMGP_10735, NOEMGP_12785, NOEMGP_14305, NOEMGP_16930, NOEMGP_17400, NOEMGP_21575, NOEMGP_14315